A KEGG organism pathway
Organism: Salmonella enterica subsp. enterica serovar Gallinarum 287/91 (Prokaryotes > Bacteria > Enterobacteria > Salmonella)
Genes are placed on KEGG's reference pathway by orthology. The organism may not use every step.

[Reactions]
Geraniol => Geranial. Geraniol + NADP+ <=> Geranial + NADPH + H+ (R03581, EC 1.1.1.183). Catalysed by alcohol/geraniol dehydrogenase (NADP+): yjgB (SG4310).
7-Methyl-3-oxo-6-octenoyl-CoA => 5-Methylhex-4-enoyl-CoA. 7-Methyl-3-oxo-6-octenoyl-CoA + CoA <=> 5-Methylhex-4-enoyl-CoA + Acetyl-CoA (R08091, EC 2.3.1.16). Catalysed by acetyl-CoA acyltransferase: yfcY (SG2419), fadA (SG3470).
(2E)-5-Methylhexa-2,4-dienoyl-CoA => 3-Hydroxy-5-methylhex-4-enoyl-CoA. (2E)-5-Methylhexa-2,4-dienoyl-CoA + H2O <=> 3-Hydroxy-5-methylhex-4-enoyl-CoA (R08093, EC 4.2.1.17). Catalysed by 3-hydroxyacyl-CoA dehydrogenase / enoyl-CoA hydratase / 3-hydroxybutyryl-CoA epimerase: yfcX (SG2418); 3-hydroxyacyl-CoA dehydrogenase / enoyl-CoA hydratase / 3-hydroxybutyryl-CoA epimerase / enoyl-CoA isomerase: fadB (SG3469).
3-Hydroxy-5-methylhex-4-enoyl-CoA => 5-Methyl-3-oxo-4-hexenoyl-CoA. 3-Hydroxy-5-methylhex-4-enoyl-CoA + NAD+ <=> 5-Methyl-3-oxo-4-hexenoyl-CoA + NADH + H+ (R08094, EC 1.1.1.35). Catalysed by 3-hydroxyacyl-CoA dehydrogenase / enoyl-CoA hydratase / 3-hydroxybutyryl-CoA epimerase: yfcX; 3-hydroxyacyl-CoA dehydrogenase / enoyl-CoA hydratase / 3-hydroxybutyryl-CoA epimerase / enoyl-CoA isomerase: fadB.
5-Methyl-3-oxo-4-hexenoyl-CoA => 3-Methylcrotonyl-CoA. 5-Methyl-3-oxo-4-hexenoyl-CoA + CoA <=> 3-Methylcrotonyl-CoA + Acetyl-CoA (R08095, EC 2.3.1.16). Catalysed by acetyl-CoA acyltransferase: yfcY, fadA.
cis-2-Methyl-5-isopropylhexa-2,5-dienoyl-CoA => 3-Hydroxy-2,6-dimethyl-5-methylene-heptanoyl-CoA. cis-2-Methyl-5-isopropylhexa-2,5-dienoyl-CoA + H2O <=> 3-Hydroxy-2,6-dimethyl-5-methylene-heptanoyl-CoA (R06411, EC 4.2.1.17). Catalysed by 3-hydroxyacyl-CoA dehydrogenase / enoyl-CoA hydratase / 3-hydroxybutyryl-CoA epimerase: yfcX; 3-hydroxyacyl-CoA dehydrogenase / enoyl-CoA hydratase / 3-hydroxybutyryl-CoA epimerase / enoyl-CoA isomerase: fadB.
trans-2-Methyl-5-isopropylhexa-2,5-dienoyl-CoA => 3-Hydroxy-2,6-dimethyl-5-methylene-heptanoyl-CoA. trans-2-Methyl-5-isopropylhexa-2,5-dienoyl-CoA + H2O <=> 3-Hydroxy-2,6-dimethyl-5-methylene-heptanoyl-CoA (R06412, EC 4.2.1.17). Catalysed by 3-hydroxyacyl-CoA dehydrogenase / enoyl-CoA hydratase / 3-hydroxybutyryl-CoA epimerase: yfcX; 3-hydroxyacyl-CoA dehydrogenase / enoyl-CoA hydratase / 3-hydroxybutyryl-CoA epimerase / enoyl-CoA isomerase: fadB.
Nerol => cis-Citral. Nerol + NADP+ <=> cis-Citral + NADPH + H+ (R08083, EC 1.1.1.183). Catalysed by alcohol/geraniol dehydrogenase (NADP+): yjgB.

This pathway is Pinene, camphor and geraniol degradation - Salmonella enterica subsp. enterica serovar Gallinarum 287/91.
KEGG pathway seg00907
Class: Metabolism > Metabolism of terpenoids and polyketides
